EMBL GEMs Pleurocapsa sp PCC 7327: Glyoxylate and dicarboxylate metabolism
Organism: Pleurocapsa sp PCC 7327
5 reactions and 8 genes.
The model file names no subsystems; reactions are grouped by the subsystem or pathway that their identifiers have in BiGG, VMH, KEGG or MetaCyc, so a group may be only a fragment of its pathway.

1. Formate Dehydrogenase (ferrocytochrome c6) (periplasm) (FDH6pp)
   Formate [cytosol] + 2 Ferricytochrome c6 [periplasm] -> CO2 [cytosol] + H+ [cytosol] + 2 Ferrocytochrome c6 [periplasm]

2. Glycolate oxidase (GLYCTO1), EC 1.1.3.15
   Glycolate + O2 -> Glyoxylate + Hydrogen peroxide  (cytosol)
   Genes: WP_015146003.1 or (WP_015142428.1 and WP_015143640.1 and WP_015143641.1) or (WP_015142715.1 and WP_015143640.1 and WP_015143641.1)

3. Glyoxylate oxidase (GLXO1)
   Glyoxylate + H2O + Nicotinamide adenine dinucleotide -> 2 H+ + Nicotinamide adenine dinucleotide - reduced + Oxalate  (cytosol)
   Genes: WP_015141948.1

4. Glyoxylate dehydrogenase (GLXO3r), EC 1.2.3.5
   Glyoxylate + H2O + O2 -> H+ + Hydrogen peroxide + Oxalate  (cytosol)
   Genes: WP_015142979.1

5. Serine-glyoxilate aminotransferase (SPT_syn), EC 2.6.1.45
   Glyoxylate + L-Serine <-> Glycine + Hydroxypyruvate  (cytosol)
   Genes: WP_015145137.1